1307428.4 (emmamglass/Bacterial_Pathogens_GENRE_Database): Riboflavin metabolism
Organism: Fusobacterium nucleatum subsp. nucleatum ChDC F316
9 reactions and 8 genes.
The model file names no subsystems; reactions are grouped by the subsystem or pathway that their identifiers have in BiGG, VMH, KEGG or MetaCyc, so a group may be only a fragment of its pathway.
The model names genes by KEGG entries, such as macr:BHM04_06475. These are probably homologs, not this organism's own genes.

1. 5-amino-6-(5-phosphoribitylamino)uracil phosphatase (rxn31834_c), EC 3.1.3.-, 3.1.3.104
   5-Amino-6--5-phosphoribitylaminouracil + H2O => Phosphate + 4--1-D-Ribitylamino-5-aminouracil  (cytosol)
   Genes: macr:BHM04_06475 or fpei:C4N17_02790

2. 5-amino-6-(D-ribitylamino)uracil butanedionetransferase (rxn32021_c), EC 2.5.1.78
   4--1-D-Ribitylamino-5-aminouracil + 3-4-dihydroxy-2-butanone4-phosphate => 6-7-Dimethyl-8--1-D-ribityllumazine + 2 H2O + Phosphate + H+  (cytosol)
   Genes: fnc:HMPREF0946_01193

3. 6,7-Dimethyl-8-(1-D-ribityl)lumazine:6,7-dimethyl-8-(1-D-ribityl) (rxn32591_c), EC 2.5.1.9
   H+ + 2 6-7-Dimethyl-8--1-D-ribityllumazine => Riboflavin + 4--1-D-Ribitylamino-5-aminouracil  (cytosol)
   Genes: fnc:HMPREF0946_01195

4. ATP:riboflavin 5'-phosphotransferase (rxn32424_c), EC 2.7.1.26
   Riboflavin + ATP <=> FMN + ADP  (cytosol)
   Genes: sbr:SY1_23010 or fnu:FN0707

5. ATP:FMN adenylyltransferase (rxn33129_c), EC 2.7.7.2
   ATP + FMN => FAD + PPi  (cytosol)
   Genes: sbr:SY1_23010 or fnu:FN0707

6. 3,4-Dihydroxy-2-butanone 4-phosphate synthase (rxn32814_c), EC 4.1.99.12
   D-Ribulose5-phosphate => Formate + H+ + 3-4-dihydroxy-2-butanone4-phosphate  (cytosol)
   Genes: fhw:RN87_04210

7. GTP 7,8-8,9-dihydrolase (diphosphate-forming) (rxn32287_c), EC 3.5.4.25
   3 H2O + GTP => 2,5-Diamino-6-(5'-phosphoribosylamino)-4-pyrimidineone + PPi + Formate + 3 H+  (cytosol)
   Genes: fhw:RN87_04210

8. 2,5-Diamino-6-hydroxy-4-(5-phosphoribosylamino)-pyrimidine 2-aminohydrolase (rxn32932_c), EC 3.5.4.26
   H2O + H+ + 2,5-Diamino-6-(5'-phosphoribosylamino)-4-pyrimidineone => 5-Amino-6--5-phosphoribosylaminouracil + NH3  (cytosol)
   Genes: fhw:RN87_04220

9. 5-Amino-6-(5-Phosphoribitylamino)Uracil:Nadp+ 1'-Oxidoreductase (rxn33143_c), EC 1.1.1.193
   NADP + 5-Amino-6--5-phosphoribitylaminouracil <=> NADPH + H+ + 5-Amino-6--5-phosphoribosylaminouracil  (cytosol)
   Genes: fhw:RN87_04220

Genes: sbr:SY1_23010, fnu:FN0707, fnc:HMPREF0946_01193, fnc:HMPREF0946_01195, macr:BHM04_06475, fpei:C4N17_02790, fhw:RN87_04210, fhw:RN87_04220